pichia (ISCB-Academy/ISCB-Academy-Tutorial-Community-Modelling): Nicotinate and nicotinamide metabolism
Organism: an organism or community that the file does not name
8 reactions and 8 genes.

reaction | equation | compartment | EC | gene rule | PMID
NAD kinase | ATP + Nicotinamide adenine dinucleotide => H+ + Nicotinamide adenine dinucleotide phosphate + ADP | cytoplasm | 2.7.1.23 | PICST_53028 or PICST_87580 | -
Nicotinamide-nucleotide adenylyltransferase, mitochondrial | H+ + ATP + NMN => Diphosphate + Nicotinamide adenine dinucleotide | cytoplasm | 2.7.7.1 | PICST_86133 | -
Nicotinamidase, reversible | H2O + Nicotinamide <=> Ammonium + Nicotinate | cytoplasm | 3.5.1.19 | PICST_33075 | -
NAPRTase | H+ + 5-Phospho-alpha-D-ribose 1-diphosphate + Nicotinate => Diphosphate + Nicotinate D-ribonucleotide | cytoplasm | 2.4.2.11 | PICST_87669 | -
Nicotinate-nucleotide adenylyltransferase | H+ + ATP + Nicotinate D-ribonucleotide => Diphosphate + Deamino-NAD+ | cytoplasm | 2.7.7.18 | PICST_81173 | -
NAD synthase (nh4) | ATP + Ammonium + Deamino-NAD+ => H+ + AMP + Diphosphate + Nicotinamide adenine dinucleotide | cytoplasm | 6.3.1.5 | PICST_40885 | -
NAD synthase (glutamine) | H2O + ATP + L-Glutamine + Deamino-NAD+ => L-Glutamate + AMP + Diphosphate + Nicotinamide adenine dinucleotide | cytoplasm | 6.3.5.1 | PICST_40885 | -
Nicotinate-nucleotide diphosphorylase (carboxylating) | 2 H+ + 5-Phospho-alpha-D-ribose 1-diphosphate + Quinolinate => CO2 + Diphosphate + Nicotinate D-ribonucleotide | cytoplasm | 2.4.2.19 | PICST_36541 | -

Genes: PICST_53028, PICST_87580, PICST_40885, PICST_87669, PICST_86133, PICST_33075, PICST_81173, PICST_36541